Quorum sensing - Paraburkholderia sp. DD10
KEGG pathway padd02024
Organism: Paraburkholderia sp. DD10 (Prokaryotes > Bacteria > Betaproteobacteria > Paraburkholderia)
Projected from a reference pathway through KEGG orthologs, so not all of it need apply to this organism.
Only part of this genome's gene assignments is listed here.
Class: Cellular Processes > Cellular community - prokaryotes

Genes
trpE (ACOCG7_28605): anthranilate synthase component I [K01657; EC 4.1.3.27]
ACOCG7_14990: ABC transporter ATP-binding protein [K02052]
ACOCG7_32125: ABC transporter permease [K02053]
secE (ACOCG7_29380): preprotein translocase subunit SecE [K03073]
secG (ACOCG7_17275): preprotein translocase subunit SecG [K03075]
secY (ACOCG7_29210): preprotein translocase subunit SecY [K03076]
ftsY (ACOCG7_32425): fused signal recognition particle receptor [K03110]
yajC (ACOCG7_33110): preprotein translocase subunit YajC [K03210]
